One subsystem of AGORA2 Staphylococcus aureus M1064, a genome-scale metabolic model of Staphylococcus aureus M1064, version 2.01: 22 reactions and 26 genes.

1. aldehyde dehydrogenase (aminoacetaldehyde, nad[c]), EC 1.2.1.3
   Aminoacetaldehyde + H2O + NAD+ <-> Glycine + 2 H+ + NADH  (cytosol)
   Genes: U5K_RS17140 or U5K_RS18175
   MetaNetX MNXR27865

2. acetoin dehydrogenase, EC 1.1.1.5
   (R)-Acetoin + NAD+ -> Diacetyl + H+ + NADH  (cytosol)
   Genes: U5K_RS06865
   MetaNetX MNXR15024

3. 2-Oxogluterate synthase, EC 1.2.4.2, 1.8.1.4, 2.3.1.61
   CO2 + NADH + Succinyl-CoA -> 2-Oxoglutarate + CoA + NAD+  (cytosol)
   Genes: U5K_RS13960 or U5K_RS13955
   MetaNetX MNXR595

4. alcohol dehydrogenase (glycerol), EC 1.1.1.1
   D-Glyceraldehyde + H+ + NADH <-> Glycerol + NAD+  (cytosol)
   Genes: U5K_RS06985 or U5K_RS09585
   MetaNetX MNXR68334

5. Dihydroxyacetone phosphotransferase, EC 2.7.1.121
   glycerone + Phosphoenolpyruvate -> Dihydroxyacetone phosphate + Pyruvate  (cytosol)
   Genes: U5K_RS09815 or U5K_RS09815 or U5K_RS09810 or U5K_RS09805
   MetaNetX MNXR1539

6. D-Lactate Dehydrogenase, EC 1.1.1.28
   D-lactate + NAD+ <-> H+ + NADH + Pyruvate  (cytosol)
   Genes: U5K_RS05510 or U5K_RS05305
   Rhea 16372; KEGG R00704; MetaNetX MNXR101037

7. pyruvate formate lyase, EC 2.3.1.54
   CoA + Pyruvate -> Acetyl-CoA + Formate  (cytosol)
   Genes: U5K_RS07340 or U5K_RS07345
   MetaNetX MNXR4175

8. acetaldehyde dehydrogenase (acetylating), EC 1.2.1.10
   Acetaldehyde + CoA + NAD+ <-> Acetyl-CoA + H+ + NADH  (cytosol)
   Genes: U5K_RS06985
   MetaNetX MNXR353

9. Acetyl-CoA:carbon-dioxide ligase (ADP-forming), EC 6.4.1.2
   Acetyl-CoA + Carboxybiotin-carboxyl-carrier protein -> Holocarboxylase (biotin covalent bound to Lys residue of apoC) + Malonyl-CoA  (cytosol)
   Genes: U5K_RS15755 and U5K_RS15760
   MetaNetX MNXR48676

10. phosphotransacetylase, EC 2.3.1.8
   Acetyl-CoA + phosphate <-> Acetyl phosphate + CoA  (cytosol)
   Genes: U5K_RS09440
   MetaNetX MNXR4502

11. acetate kinase, EC 2.7.2.1
   Acetate + ATP <-> Acetyl phosphate + ADP  (cytosol)
   Genes: U5K_RS15815
   MetaNetX MNXR390

12. acylphosphatase (2), EC 3.6.1.7
   Acetyl phosphate + H2O -> Acetate + H+ + phosphate  (cytosol)
   Genes: U5K_RS13910
   MetaNetX MNXR461

13. pyruvate oxidase, EC 1.2.2.2
   H2O + Pyruvate + Ubiquinone-8 -> Acetate + CO2 + Ubiquinol-8  (cytosol)
   Genes: U5K_RS05390 or U5K_RS05390
   MetaNetX MNXR55841

14. pyruvate decarboxylase, EC 4.1.1.1
   H+ + Pyruvate -> Acetaldehyde + CO2  (cytosol)
   Genes: U5K_RS07180
   MetaNetX MNXR4550

15. Hydroxyacylglutathione Hydrolase, EC 3.1.2.6
   H2O + (R)-S-lactoylglutathionate(1-) -> Reduced glutathione + H+ + D-lactate  (cytosol)
   Genes: U5K_RS14990
   Rhea 25248; KEGG R01736; MetaNetX MNXR100353

16. D-Lactate dehydrogenase irreversible, EC 1.1.2.4, 1.1.2.5
   2 Ferricytochrome c + D-lactate -> 2 Ferrocytochrome C + 2 H+ + Pyruvate  (cytosol)
   Genes: U5K_RS05305 or U5K_RS05510
   MetaNetX MNXR68632

17. D-lactate dehydrogenase, EC 1.1.2.4
   D-lactate + Ubiquinone-8 -> Pyruvate + Ubiquinol-8  (cytosol)
   Genes: U5K_RS05305 or U5K_RS05510
   MetaNetX MNXR69308

18. Lactaldehyde Dehydrogenase, EC 1.2.1.22
   H2O + (S)-lactaldehyde + NAD+ -> 2 H+ + L-lactate + NADH  (cytosol)
   Genes: U5K_RS07080
   Rhea 14280; KEGG R01446; MetaNetX MNXR101018

19. L-Lactate dehydrogenase, irreversible
   2 Ferricytochrome c + L-lactate -> 2 Ferrocytochrome C + 2 H+ + Pyruvate  (cytosol)
   Genes: U5K_RS05720 or U5K_RS07430

20. L-Lactate dehydrogenase (ubiquinone), EC 1.1.2.3
   L-lactate + Ubiquinone-8 -> Pyruvate + Ubiquinol-8  (cytosol)
   Genes: U5K_RS07430 or U5K_RS05720
   MetaNetX MNXR55668

21. L-Lactate dehydrogenase (menaquinone), EC 1.1.2.3
   L-lactate + Menaquinone 8 -> Menaquinol 8 + Pyruvate  (cytosol)
   Genes: U5K_RS07430 or U5K_RS05720
   MetaNetX MNXR69304

22. Malic Enzyme (NADP), EC 1.1.1.40
   L-malate + NADP+ -> CO2 + NADPH + Pyruvate  (cytosol)
   Genes: U5K_RS15765
   Rhea 18256; KEGG R00216; MetaNetX MNXR101443

Genes: U5K_RS17140, U5K_RS18175, U5K_RS06985, U5K_RS15755, U5K_RS15760, U5K_RS15815, U5K_RS06865, U5K_RS13910, U5K_RS13960, U5K_RS13955, U5K_RS09585, U5K_RS09815, U5K_RS09810, U5K_RS09805, U5K_RS05305, U5K_RS05510, U5K_RS14990, U5K_RS07080, U5K_RS05720, U5K_RS07430, U5K_RS15765, U5K_RS07340, U5K_RS07345, U5K_RS05390, U5K_RS09440, U5K_RS07180

Subsystem: Pyruvate metabolism